One subsystem of modelDecompSCT_new2 (opencobra/COBRA.papers), a genome-scale metabolic model of Homo sapiens: 15 reactions and 12 genes.

- Water + Guanosine-5'-Triphosphate => Proton + Formate + 7,8-Dihydroneopterin 3-Triphosphate. GTP Cyclohydrolase I, Nuclear (EC 3.5.4.16), encoded by GCH1.
- 7,8-Dihydroneopterin 3-Triphosphate => Triphosphate + 6-Pyruvoyl-5,6,7,8-Tetrahydropterin. 6-Pyruvoyltetrahydropterin Synthase (EC 4.2.3.12), encoded by PTS.
- 2 Proton + 2 Nicotinamide Adenine Dinucleotide Phosphate - Reduced + 6-Pyruvoyl-5,6,7,8-Tetrahydropterin => 2 Nicotinamide Adenine Dinucleotide Phosphate + 5,6,7,8-Tetrahydrobiopterin. Sepiapterin Reductase (EC 1.1.1.153), encoded by SPR.
- Oxygen + 5,6,7,8-Tetrahydrobiopterin + L-Phenylalanine => Water + 6,7-Dihydrobiopterin + L-Tyrosine. L-Phenylalanine, Tetrahydrobiopterin:Oxygen Oxidoreductase (4-Hydroxylating) Phenylalanine, Tyrosine And Tryptophan Biosynthesis, encoded by PAH.
- 5-Methyltetrahydrofolate + 6,7-Dihydrobiopterin => Proton + 5,6,7,8-Tetrahydrobiopterin + 5,10-Methylenetetrahydrofolate. 6, 7-Dihydropteridine Reduction, no gene assigned.
- Oxygen + 5,6,7,8-Tetrahydrobiopterin + L-Tryptophan => Water + 5-Hydroxy-L-Tryptophan + 6,7-Dihydrobiopterin. L-Tryptophan, Tetrahydrobiopterin:Oxygen Oxidoreductase (5-Hydroxylating), encoded by TPH1 or TPH2.
- Proton + Nicotinamide Adenine Dinucleotide - Reduced + 6,7-Dihydrobiopterin => Nicotinamide Adenine Dinucleotide + 5,6,7,8-Tetrahydrobiopterin. 6, 7-Dihydropteridine Reductase (EC 1.5.1.34), encoded by QDPR.
- Proton + Nicotinamide Adenine Dinucleotide Phosphate - Reduced + 6,7-Dihydrobiopterin => Nicotinamide Adenine Dinucleotide Phosphate + 5,6,7,8-Tetrahydrobiopterin. NADPH:6, 7-Dihydropteridine Oxidoreductase Ec:1.5.1.34, encoded by QDPR.
- Proton + Nicotinamide Adenine Dinucleotide Phosphate - Reduced + 6-Pyruvoyl-5,6,7,8-Tetrahydropterin => Nicotinamide Adenine Dinucleotide Phosphate + 6-Lactoyl-5,6,7,8-Tetrahydropterin. 6-Lactoyl-5, 6, 7, 8-Tetrahydropterin:NADP+ 2-Oxidoreductase (EC 1.1.1.153, 1.1.1.220), encoded by SPR.
- Proton + Nicotinamide Adenine Dinucleotide Phosphate - Reduced + 6-Lactoyl-5,6,7,8-Tetrahydropterin => Nicotinamide Adenine Dinucleotide Phosphate + 5,6,7,8-Tetrahydrobiopterin. Tetrahydrobiopterin:NADP+ Oxidoreductase (EC 1.1.1.153), encoded by SPR.
- 3 Water + 7,8-Dihydroneopterin 3-Triphosphate => 2 Proton + 3 Orthophosphate + Dihydroneopterin. 2-Amino-4-Hydroxy-6- (Erythro-1, 2, 3-Trihydroxypropyl) Dihydropteridine Triphosphate Phosphohydrolase (Alkaline Optimum), encoded by ALPL or ALPP or ALPG or ALPI.
- 4A-Hydroxytetrahydrobiopterin => Water + 6,7-Dihydrobiopterin. Tetrahydrobiopterin-4A-Carbinolamine Dehydratase, encoded by PCBD1 or PCBD1.
- 4A-Hydroxytetrahydrobiopterin <=> Water + Quinonoid Dihydrobiopterin. 4A-Hydroxytetrahydrobiopterin Dehydratase, no gene assigned.
- O2-4A-Cyclic-Tetrahydrobiopterin <=> Quinonoid Dihydrobiopterin. RE2660, no gene assigned.
- 4A-Hydroxytetrahydrobiopterin <=> Water + O2-4A-Cyclic-Tetrahydrobiopterin. 4A-Hydroxytetrahydrobiopterin Dehydratase, no gene assigned.

Subsystem: Tetrahydrobiopterin metabolism